Cardiolipin Biosynthesis CL(i-13:0/19:0/i-22:0/23:0) (SMP0245638, PW247394)

Organism: Homo sapiens
Category: Metabolite Pathway / Metabolic

Reactions among these elements:
1. Dihydroxyacetone phosphate + NADH => Glycerol 3-phosphate + NAD; catalysed by Glycerol-3-phosphate dehydrogenase [NAD(+)], cytoplasmic (GPD1)
2. Isotridecanoyl-CoA + Glycerol 3-phosphate => Coenzyme A + LysoPA(i-13:0/0:0); catalysed by Glycerol-3-phosphate acyltransferase (GPAM)

Proteins:
Glycerol-3-phosphate dehydrogenase [NAD(+)], cytoplasmic (GPD1, P21695); 1-Acyl-sn-glycerol-3-phosphate acyltransferase epsilon (AGPAT5, Q9NUQ2); Phosphatidate cytidylyltransferase 2 (CDS2, O95674); CDP-diacylglycerol--glycerol-3-phosphate 3-phosphatidyltransferase, mitochondrial (PGS1, Q32NB8); Phosphatidylglycerophosphatase and protein-tyrosine phosphatase 1 (PTPMT1, Q8WUK0); Cardiolipin synthase (CRLS1, Q9UJA2); Glycerol-3-phosphate acyltransferase

Genes in the diagram:
GPAM

Metabolites:
Coenzyme A; Cytidine monophosphate; Cytidine triphosphate; Dihydroxyacetone phosphate; Glycerol 3-phosphate; Hydrogen Ion; Isotridecanoyl-CoA; LysoPA(i-13:0/0:0); NAD; NADH; Nonadecanoyl-CoA; PG(16:0/16:0); Phosphate; Pyrophosphate; Water

Summary:
Cardiolipin (CL) is an important component of the inner mitochondrial membrane where it constitutes about 20% of the total lipid composition. It is essential for the optimal function of numerous enzymes that are involved in mitochondrial energy metabolism (Wikipedia). Cardiolipin biosynthesis occurs mainly in the mitochondria, but there also exists an alternative synthesis route for CDP-diacylglycerol that takes place in the endoplasmic reticulum. This second route may supplement this pathway. All membrane-localized enzymes are coloured dark green in the image. First, dihydroxyacetone phosphate (or glycerone phosphate) from glycolysis is used by the cytosolic enzyme glycerol-3-phosphate dehydrogenase [NAD(+)] to synthesize sn-glycerol 3-phosphate. Second, the mitochondrial outer membrane enzyme glycerol-3-phosphate acyltransferase esterifies an acyl-group to the sn-1 position of sn-glycerol 3-phosphate to form 1-acyl-sn-glycerol 3-phosphate (lysophosphatidic acid or LPA). Third, the enzyme 1-acyl-sn-glycerol-3-phosphate acyltransferase converts LPA into phosphatidic acid (PA or 1,2-diacyl-sn-glycerol 3-phosphate) by esterifying an acyl-group to the sn-2 position of the glycerol backbone. PA is then transferred to the inner mitochondrial membrane to continue cardiolipin synthesis. Fourth, magnesium-dependent phosphatidate cytidylyltransferase catalyzes the conversion of PA into CDP-diacylglycerol. Fifth, CDP-diacylglycerol--glycerol-3-phosphate 3-phosphatidyltransferase synthesizes phosphatidylglycerophosphate (PGP). Sixth, phosphatidylglycerophosphatase and protein-tyrosine phosphatase dephosphorylates PGP to form phosphatidylglycerol (PG). Last, cardiolipin synthase catalyzes the synthesis of cardiolipin by transferring a phosphatidyl group from a second CDP-diacylglycerol to PG. It requires a divalent metal cation cofactor.

References:
PMID 24549054, PMID 7772607, PMID 14702039, PMID 17974005, PMID 15164054, PMID 10997877